One subsystem of bin40.mdl (vicru93/Community-scale-metabolic-modelling-in-AD), a genome-scale metabolic model of an organism or community that the file does not name: 9 reactions.
The model file names no subsystems; reactions are grouped by the subsystem or pathway that their identifiers have in BiGG, VMH, KEGG or MetaCyc, so a group may be only a fragment of its pathway.

- Pyruvate [extracellular space] + H+ [extracellular space] <=> Pyruvate [cytosol] + H+ [cytosol]. pyruvate reversible transport via proton symport, no gene assigned.
- Acetate [extracellular space] + H+ [extracellular space] <=> Acetate [cytosol] + H+ [cytosol]. acetate reversible transport via proton symport (EC 2.A.1.13.-), no gene assigned.
- Formate [extracellular space] + H+ [extracellular space] <=> Formate [cytosol] + H+ [cytosol]. formate transport in via proton symport, no gene assigned.
- H2O [cytosol] + ATP [cytosol] + L-Methionine [extracellular space] => ADP [cytosol] + Phosphate [cytosol] + L-Methionine [cytosol] + H+ [cytosol]. nonpolar-amino-acid-transporting ATPase (EC 3.6.3.22), no gene assigned.
- Deoxyadenosine [cytosol] + H+ [cytosol] => H+ [extracellular space] + Deoxyadenosine [extracellular space]. Transport of deoxyadenosine, extracellular, no gene assigned.
- H2O [cytosol] + ATP [cytosol] + L-Aspartate [extracellular space] => ADP [cytosol] + Phosphate [cytosol] + L-Aspartate [cytosol] + H+ [cytosol]. ATP phosphohydrolase (polar-amino-acid-importing) (EC 3.6.3.21), no gene assigned.
- H2O [cytosol] + ATP [cytosol] + D-Ribose [extracellular space] => ADP [cytosol] + Phosphate [cytosol] + H+ [cytosol] + D-Ribose [cytosol]. monosaccharide-transporting ATPase (EC 3.6.3.17), no gene assigned.
- H2O [cytosol] + ATP [cytosol] + L-Glutamine [extracellular space] => ADP [cytosol] + Phosphate [cytosol] + L-Glutamine [cytosol] + H+ [cytosol]. ATP phosphohydrolase (polar-amino-acid-importing) (EC 3.6.3.21, 7.4.2.1), no gene assigned.
- H2O [cytosol] + ATP [cytosol] + Thiamin [extracellular space] => ADP [cytosol] + Phosphate [cytosol] + H+ [cytosol] + Thiamin [cytosol]. thiamine transport via ABC system (EC 7.6.2.p), no gene assigned.

Subsystem: Transport, Inner Membrane